ecYeast9-integrated (HanhanXioyoge/ECOMAP): Transport (part 38 of 38)
Organism: Saccharomyces cerevisiae S288C
5252 reactions and 573 genes.
The model file names no subsystems; reactions are grouped by the subsystem or pathway that their identifiers have in BiGG, VMH, KEGG or MetaCyc, so a group may be only a fragment of its pathway.

5062. acyl-CoA:sn-glycerol-3-phosphate 1-O-acyltransferase, EC 2.3.1.51
   Acyl-CoA [endoplasmic reticulum] + 1-acyl-sn-glycerol 3-phosphate [endoplasmic reticulum] + 0.50919 prot_Q06508 [cytoplasm] => CoA [endoplasmic reticulum] + 1,2-diacyl-sn-glycerol 3-phosphate [endoplasmic reticulum]
   Genes: LOA1 [YPR139C]

5063. acyl-CoA:sn-glycerol-3-phosphate 1-O-acyltransferase (reversible), EC 2.3.1.51
   CoA [endoplasmic reticulum] + 1,2-diacyl-sn-glycerol 3-phosphate [endoplasmic reticulum] + 0.377911 prot_Q06508 [cytoplasm] => Acyl-CoA [endoplasmic reticulum] + 1-acyl-sn-glycerol 3-phosphate [endoplasmic reticulum]
   Genes: LOA1 [YPR139C]

5064. Magnesium transporter MRS2, mitochondrial (RNA-splicing protein MRS2)
   Mg(2+) [cytoplasm] + 1.2241 prot_Q01926 [cytoplasm] => Mg(2+) [mitochondrion]
   Genes: MRS2 [YOR334W]

5065. Magnesium transporter MRS2, mitochondrial (RNA-splicing protein MRS2) (reversible)
   Mg(2+) [mitochondrion] + 1.2241 prot_Q01926 [cytoplasm] => Mg(2+) [cytoplasm]
   Genes: MRS2 [YOR334W]

5066. Magnesium transporter MRS2, mitochondrial (RNA-splicing protein MRS2)
   Mg(2+) [cytoplasm] + 1.0633 prot_Q02783 [cytoplasm] => Mg(2+) [mitochondrion]
   Genes: MFM1 [YPL060W]

5067. Magnesium transporter MRS2, mitochondrial (RNA-splicing protein MRS2) (reversible)
   Mg(2+) [mitochondrion] + 1.0633 prot_Q02783 [cytoplasm] => Mg(2+) [cytoplasm]
   Genes: MFM1 [YPL060W]

5068. Mg(2+) transport (reversible)
   H+ [cytoplasm] + Mg(2+) [cytoplasm] + 1.49065 prot_P06775 [cytoplasm] => H+ [extracellular] + Mg(2+) [extracellular]
   Genes: HIP1 [YGR191W]

5069. Mg(2+) transport
   H+ [extracellular] + Mg(2+) [extracellular] + 1.49065 prot_P06775 [cytoplasm] => H+ [cytoplasm] + Mg(2+) [cytoplasm]
   Genes: HIP1 [YGR191W]

5070. Mg(2+) transport (reversible)
   H+ [cytoplasm] + Mg(2+) [cytoplasm] + 2.16506 prot_Q08269 [cytoplasm] => H+ [extracellular] + Mg(2+) [extracellular]
   Genes: ALR1 [YOL130W]

5071. Mg(2+) transport
   H+ [extracellular] + Mg(2+) [extracellular] + 2.16506 prot_Q08269 [cytoplasm] => H+ [cytoplasm] + Mg(2+) [cytoplasm]
   Genes: ALR1 [YOL130W]

5072. Copper-transporting ATPase (EC 3.6.3.54) (Cu(2+)-ATPase)
   ATP [cytoplasm] + H2O [cytoplasm] + Cu2(+) [cytoplasm] + 34.2717 prot_P38995 [cytoplasm] => ADP [cytoplasm] + H+ [cytoplasm] + phosphate [cytoplasm] + Cu2(+) [Golgi]
   Genes: CCC2 [YDR270W]

5073. Iron-sulfur clusters transporter ATM1, mitochondrial
   ATP [mitochondrion] + H2O [mitochondrion] + porphyrin [mitochondrion] + 0.0218175 prot_P40416 [cytoplasm] => ADP [mitochondrion] + H+ [mitochondrion] + phosphate [mitochondrion] + porphyrin [cytoplasm]
   Genes: ATM1 [YMR301C]

5074. Iron-sulfur clusters transporter ATM1, mitochondrial (reversible)
   ADP [mitochondrion] + H+ [mitochondrion] + phosphate [mitochondrion] + porphyrin [cytoplasm] + 0.0218175 prot_P40416 [cytoplasm] => ATP [mitochondrion] + H2O [mitochondrion] + porphyrin [mitochondrion]
   Genes: ATM1 [YMR301C]

5075. glycerol 2-phosphate(2-) transport
   glycerol 2-phosphate(2-) [extracellular] => glycerol 2-phosphate(2-) [cytoplasm]

5076. glycerol 2-phosphate(2-) transport (reversible)
   glycerol 2-phosphate(2-) [cytoplasm] => glycerol 2-phosphate(2-) [extracellular]

5077. L-Threonine phosphate transport in via proton symport
   H+ [extracellular] + O-phospho-L-threonine [extracellular] => H+ [cytoplasm] + O-phospho-L-threonine [cytoplasm]

5078. L-Threonine phosphate transport in via proton symport (reversible)
   H+ [cytoplasm] + O-phospho-L-threonine [cytoplasm] => H+ [extracellular] + O-phospho-L-threonine [extracellular]

5079. Guanosine transport via proton symport
   H+ [extracellular] + guanosine 2'-monophosphate [extracellular] => H+ [cytoplasm] + guanosine 2'-monophosphate [cytoplasm]

5080. Guanosine transport via proton symport (reversible)
   H+ [cytoplasm] + guanosine 2'-monophosphate [cytoplasm] => H+ [extracellular] + guanosine 2'-monophosphate [extracellular]

5081. Guanosine transport via proton symport(for 3'-GMP)
   H+ [extracellular] + 3'-GMP [extracellular] => H+ [cytoplasm] + 3'-GMP [cytoplasm]

5082. Guanosine transport via proton symport(for 3'-GMP) (reversible)
   H+ [cytoplasm] + 3'-GMP [cytoplasm] => H+ [extracellular] + 3'-GMP [extracellular]

5083. 2-Phosphoglycolate transport in/out via proton symport
   H+ [extracellular] + 2-phosphoglycolate [extracellular] => H+ [cytoplasm] + 2-phosphoglycolate [cytoplasm]

5084. 2-Phosphoglycolate transport in/out via proton symport (reversible)
   H+ [cytoplasm] + 2-phosphoglycolate [cytoplasm] => H+ [extracellular] + 2-phosphoglycolate [extracellular]

5085. cysteamine S-phosphate transport via proton symport
   cysteamine S-phosphate [extracellular] => cysteamine S-phosphate [cytoplasm]

5086. cysteamine S-phosphate transport via proton symport (reversible)
   cysteamine S-phosphate [cytoplasm] => cysteamine S-phosphate [extracellular]

5087. 2-aminobutyrate transport
   H+ [extracellular] + 2-aminobutanoate [extracellular] => H+ [cytoplasm] + 2-aminobutanoate [cytoplasm]

5088. 2-aminobutyrate transport (reversible)
   H+ [cytoplasm] + 2-aminobutanoate [cytoplasm] => H+ [extracellular] + 2-aminobutanoate [extracellular]

5089. Uridine 2'-phosphate transport in via proton symport
   H+ [extracellular] + uridine 2'-phosphate [extracellular] => H+ [cytoplasm] + uridine 2'-phosphate [cytoplasm]

5090. Uridine 2'-phosphate transport in via proton symport (reversible)
   H+ [cytoplasm] + uridine 2'-phosphate [cytoplasm] => H+ [extracellular] + uridine 2'-phosphate [extracellular]

5091. 3'-UMP transport in via proton symport
   H+ [extracellular] + 3'-UMP [extracellular] => H+ [cytoplasm] + 3'-UMP [cytoplasm]

5092. 3'-UMP transport in via proton symport (reversible)
   H+ [cytoplasm] + 3'-UMP [cytoplasm] => H+ [extracellular] + 3'-UMP [extracellular]

5093. Gly-Met transport via proton symport
   H+ [extracellular] + Gly-Met [extracellular] + 1.37421 prot_P15365 [cytoplasm] => H+ [cytoplasm] + Gly-Met [cytoplasm]
   Genes: DAL5 [YJR152W]

5094. Gly-Met transport via proton symport (reversible)
   H+ [cytoplasm] + Gly-Met [cytoplasm] + 1.37421 prot_P15365 [cytoplasm] => H+ [extracellular] + Gly-Met [extracellular]
   Genes: DAL5 [YJR152W]

5095. Gly-Met transport via proton symport
   H+ [extracellular] + Gly-Met [extracellular] + 1.53668 prot_P32901 [cytoplasm] => H+ [cytoplasm] + Gly-Met [cytoplasm]
   Genes: PTR2 [YKR093W]

5096. Gly-Met transport via proton symport (reversible)
   H+ [cytoplasm] + Gly-Met [cytoplasm] + 1.53668 prot_P32901 [cytoplasm] => H+ [extracellular] + Gly-Met [extracellular]
   Genes: PTR2 [YKR093W]

5097. Gly-Met transport via proton symport
   H+ [cytoplasm] + Gly-Met [cytoplasm] => H+ [vacuole] + Gly-Met [vacuole]

5098. Gly-Met transport via proton symport (reversible)
   H+ [vacuole] + Gly-Met [vacuole] => H+ [cytoplasm] + Gly-Met [cytoplasm]

5099. N-phosphocreatine transport
   H+ [extracellular] + N-phosphocreatine [extracellular] => H+ [cytoplasm] + N-phosphocreatine [cytoplasm]

5100. N-phosphocreatine transport (reversible)
   H+ [cytoplasm] + N-phosphocreatine [cytoplasm] => H+ [extracellular] + N-phosphocreatine [extracellular]

5101. creatinine transport
   H+ [extracellular] + creatinine [extracellular] => H+ [cytoplasm] + creatinine [cytoplasm]

5102. creatinine transport (reversible)
   H+ [cytoplasm] + creatinine [cytoplasm] => H+ [extracellular] + creatinine [extracellular]

5103. L-arginine phosphate transport in/out via proton symport
   H+ [extracellular] + N(omega)-phospho-L-arginine [extracellular] => H+ [cytoplasm] + N(omega)-phospho-L-arginine [cytoplasm]

5104. L-arginine phosphate transport in/out via proton symport (reversible)
   H+ [cytoplasm] + N(omega)-phospho-L-arginine [cytoplasm] => H+ [extracellular] + N(omega)-phospho-L-arginine [extracellular]

5105. Tripolyphosphate transport in via proton symport
   H+ [extracellular] + triphosphate [extracellular] => H+ [cytoplasm] + triphosphate [cytoplasm]

5106. Tripolyphosphate transport in via proton symport (reversible)
   H+ [cytoplasm] + triphosphate [cytoplasm] => H+ [extracellular] + triphosphate [extracellular]

5107. Cytidine- 2'- Monophosphate transport in via proton symport
   H+ [extracellular] + cytidine 2'-phosphate [extracellular] => H+ [cytoplasm] + cytidine 2'-phosphate [cytoplasm]

5108. Cytidine- 2'- Monophosphate transport in via proton symport (reversible)
   H+ [cytoplasm] + cytidine 2'-phosphate [cytoplasm] => H+ [extracellular] + cytidine 2'-phosphate [extracellular]

5109. 2',3'-Cyclic UMP transport in via proton symport
   H+ [extracellular] + 2',3'-cyclic [extracellular] => H+ [cytoplasm] + 2',3'-cyclic [cytoplasm]

5110. 2',3'-Cyclic UMP transport in via proton symport (reversible)
   H+ [cytoplasm] + 2',3'-cyclic [cytoplasm] => H+ [extracellular] + 2',3'-cyclic [extracellular]

5111. 3-Sulfino-L-alanine transport via proton antiport
   H+ [extracellular] + 3-sulfino-L-alanine [extracellular] => H+ [cytoplasm] + 3-sulfino-L-alanine [cytoplasm]

5112. 3-Sulfino-L-alanine transport via proton antiport (reversible)
   H+ [cytoplasm] + 3-sulfino-L-alanine [cytoplasm] => H+ [extracellular] + 3-sulfino-L-alanine [extracellular]

5113. Palatinose transport in via proton symport
   H+ [extracellular] + 6-O-alpha-D-glucopyranosyl-D-fructofuranose [extracellular] => H+ [cytoplasm] + 6-O-alpha-D-glucopyranosyl-D-fructofuranose [cytoplasm]

5114. Palatinose transport in via proton symport (reversible)
   H+ [cytoplasm] + 6-O-alpha-D-glucopyranosyl-D-fructofuranose [cytoplasm] => H+ [extracellular] + 6-O-alpha-D-glucopyranosyl-D-fructofuranose [extracellular]

5115. Acetylcysteine transport via proton symport
   H+ [extracellular] + N-acetyl-L-cysteine [extracellular] => H+ [cytoplasm] + N-acetyl-L-cysteine [cytoplasm]

5116. Acetylcysteine transport via proton symport (reversible)
   H+ [cytoplasm] + N-acetyl-L-cysteine [cytoplasm] => H+ [extracellular] + N-acetyl-L-cysteine [extracellular]

5117. 5-Dehydro-D-gluconate transport via proton symport
   H+ [extracellular] + 5-dehydro-D-gluconate [extracellular] => H+ [cytoplasm] + 5-dehydro-D-gluconate [cytoplasm]

5118. 5-Dehydro-D-gluconate transport via proton symport (reversible)
   H+ [cytoplasm] + 5-dehydro-D-gluconate [cytoplasm] => H+ [extracellular] + 5-dehydro-D-gluconate [extracellular]

5119. ala-L-asp-L transport via proton symport
   H+ [extracellular] + Ala-Asp [extracellular] + 1.37421 prot_P15365 [cytoplasm] => H+ [cytoplasm] + Ala-Asp [cytoplasm]
   Genes: DAL5 [YJR152W]

5120. ala-L-asp-L transport via proton symport (reversible)
   H+ [cytoplasm] + Ala-Asp [cytoplasm] + 1.37421 prot_P15365 [cytoplasm] => H+ [extracellular] + Ala-Asp [extracellular]
   Genes: DAL5 [YJR152W]

5121. ala-L-asp-L transport via proton symport
   H+ [extracellular] + Ala-Asp [extracellular] + 1.53668 prot_P32901 [cytoplasm] => H+ [cytoplasm] + Ala-Asp [cytoplasm]
   Genes: PTR2 [YKR093W]

5122. ala-L-asp-L transport via proton symport (reversible)
   H+ [cytoplasm] + Ala-Asp [cytoplasm] + 1.53668 prot_P32901 [cytoplasm] => H+ [extracellular] + Ala-Asp [extracellular]
   Genes: PTR2 [YKR093W]

5123. ala-L-asp-L transport via proton symport
   H+ [cytoplasm] + Ala-Asp [cytoplasm] => H+ [vacuole] + Ala-Asp [vacuole]

5124. ala-L-asp-L transport via proton symport (reversible)
   H+ [vacuole] + Ala-Asp [vacuole] => H+ [cytoplasm] + Ala-Asp [cytoplasm]

5125. 2',3'-Cyclic CMP transport in via proton symport
   H+ [extracellular] + 2',3'-cyclic [extracellular] => H+ [cytoplasm] + 2',3'-cyclic [cytoplasm]

5126. 2',3'-Cyclic CMP transport in via proton symport (reversible)
   H+ [cytoplasm] + 2',3'-cyclic [cytoplasm] => H+ [extracellular] + 2',3'-cyclic [extracellular]

5127. alpha-Methyl-D-glucoside transport via proton symport
   H+ [extracellular] + methyl alpha-D-glucopyranoside [extracellular] => H+ [cytoplasm] + methyl alpha-D-glucopyranoside [cytoplasm]

5128. alpha-Methyl-D-glucoside transport via proton symport (reversible)
   H+ [cytoplasm] + methyl alpha-D-glucopyranoside [cytoplasm] => H+ [extracellular] + methyl alpha-D-glucopyranoside [extracellular]

5129. Ala-Gln transport via proton symport
   H+ [extracellular] + Ala-Gln [extracellular] + 1.37421 prot_P15365 [cytoplasm] => H+ [cytoplasm] + Ala-Gln [cytoplasm]
   Genes: DAL5 [YJR152W]

5130. Ala-Gln transport via proton symport (reversible)
   H+ [cytoplasm] + Ala-Gln [cytoplasm] + 1.37421 prot_P15365 [cytoplasm] => H+ [extracellular] + Ala-Gln [extracellular]
   Genes: DAL5 [YJR152W]

5131. Ala-Gln transport via proton symport
   H+ [extracellular] + Ala-Gln [extracellular] + 1.53668 prot_P32901 [cytoplasm] => H+ [cytoplasm] + Ala-Gln [cytoplasm]
   Genes: PTR2 [YKR093W]

5132. Ala-Gln transport via proton symport (reversible)
   H+ [cytoplasm] + Ala-Gln [cytoplasm] + 1.53668 prot_P32901 [cytoplasm] => H+ [extracellular] + Ala-Gln [extracellular]
   Genes: PTR2 [YKR093W]

5133. Ala-Gln transport via proton symport
   H+ [cytoplasm] + Ala-Gln [cytoplasm] => H+ [vacuole] + Ala-Gln [vacuole]

5134. Ala-Gln transport via proton symport (reversible)
   H+ [vacuole] + Ala-Gln [vacuole] => H+ [cytoplasm] + Ala-Gln [cytoplasm]

5135. L-alanyl-L-glutamate transport in via proton symport
   H+ [cytoplasm] + Ala-Glu [cytoplasm] => H+ [vacuole] + Ala-Glu [vacuole]

5136. L-alanyl-L-glutamate transport in via proton symport (reversible)
   H+ [vacuole] + Ala-Glu [vacuole] => H+ [cytoplasm] + Ala-Glu [cytoplasm]

5137. L-alanyl-L-glutamate transport in via proton symport (reversible)
   H+ [cytoplasm] + Ala-Glu [cytoplasm] + 1.37421 prot_P15365 [cytoplasm] => H+ [extracellular] + Ala-Glu [extracellular]
   Genes: DAL5 [YJR152W]

5138. L-alanyl-L-glutamate transport in via proton symport
   H+ [extracellular] + Ala-Glu [extracellular] + 1.37421 prot_P15365 [cytoplasm] => H+ [cytoplasm] + Ala-Glu [cytoplasm]
   Genes: DAL5 [YJR152W]

5139. L-alanyl-L-glutamate transport in via proton symport (reversible)
   H+ [cytoplasm] + Ala-Glu [cytoplasm] + 1.53668 prot_P32901 [cytoplasm] => H+ [extracellular] + Ala-Glu [extracellular]
   Genes: PTR2 [YKR093W]

5140. L-alanyl-L-glutamate transport in via proton symport
   H+ [extracellular] + Ala-Glu [extracellular] + 1.53668 prot_P32901 [cytoplasm] => H+ [cytoplasm] + Ala-Glu [cytoplasm]
   Genes: PTR2 [YKR093W]

5141. Ala-Thr transport via proton symport
   H+ [cytoplasm] + Ala-Thr [cytoplasm] => H+ [vacuole] + Ala-Thr [vacuole]

5142. Ala-Thr transport via proton symport (reversible)
   H+ [vacuole] + Ala-Thr [vacuole] => H+ [cytoplasm] + Ala-Thr [cytoplasm]

5143. Ala-Thr transport via proton symport (extracellular to cytosol) (reversible)
   H+ [cytoplasm] + Ala-Thr [cytoplasm] + 1.37421 prot_P15365 [cytoplasm] => H+ [extracellular] + Ala-Thr [extracellular]
   Genes: DAL5 [YJR152W]

5144. Ala-Thr transport via proton symport (extracellular to cytosol)
   H+ [extracellular] + Ala-Thr [extracellular] + 1.37421 prot_P15365 [cytoplasm] => H+ [cytoplasm] + Ala-Thr [cytoplasm]
   Genes: DAL5 [YJR152W]

5145. Ala-Thr transport via proton symport (extracellular to cytosol) (reversible)
   H+ [cytoplasm] + Ala-Thr [cytoplasm] + 1.53668 prot_P32901 [cytoplasm] => H+ [extracellular] + Ala-Thr [extracellular]
   Genes: PTR2 [YKR093W]

5146. Ala-Thr transport via proton symport (extracellular to cytosol)
   H+ [extracellular] + Ala-Thr [extracellular] + 1.53668 prot_P32901 [cytoplasm] => H+ [cytoplasm] + Ala-Thr [cytoplasm]
   Genes: PTR2 [YKR093W]

5147. Gly-Asn transport via proton symport (extracellular to cytosol)
   H+ [extracellular] + Gly-Asn [extracellular] + 1.37421 prot_P15365 [cytoplasm] => H+ [cytoplasm] + Gly-Asn [cytoplasm]
   Genes: DAL5 [YJR152W]

5148. Gly-Asn transport via proton symport (extracellular to cytosol) (reversible)
   H+ [cytoplasm] + Gly-Asn [cytoplasm] + 1.37421 prot_P15365 [cytoplasm] => H+ [extracellular] + Gly-Asn [extracellular]
   Genes: DAL5 [YJR152W]

5149. Gly-Asn transport via proton symport (extracellular to cytosol)
   H+ [extracellular] + Gly-Asn [extracellular] + 1.53668 prot_P32901 [cytoplasm] => H+ [cytoplasm] + Gly-Asn [cytoplasm]
   Genes: PTR2 [YKR093W]

5150. Gly-Asn transport via proton symport (extracellular to cytosol) (reversible)
   H+ [cytoplasm] + Gly-Asn [cytoplasm] + 1.53668 prot_P32901 [cytoplasm] => H+ [extracellular] + Gly-Asn [extracellular]
   Genes: PTR2 [YKR093W]

5151. Gly-Asn transport via proton symport
   H+ [cytoplasm] + Gly-Asn [cytoplasm] => H+ [vacuole] + Gly-Asn [vacuole]

5152. Gly-Asn transport via proton symport (reversible)
   H+ [vacuole] + Gly-Asn [vacuole] => H+ [cytoplasm] + Gly-Asn [cytoplasm]

5153. glycerol 1-phosphate transport
   glycerol 1-phosphate [extracellular] => glycerol 1-phosphate [cytoplasm]

5154. glycerol 1-phosphate transport (reversible)
   glycerol 1-phosphate [cytoplasm] => glycerol 1-phosphate [extracellular]

5155. D-O-Phosphoserine transport in/out via proton symport
   H+ [extracellular] + O-phosphonatooxy-D-serine(2-) [extracellular] => H+ [cytoplasm] + O-phosphonatooxy-D-serine(2-) [cytoplasm]

5156. D-O-Phosphoserine transport in/out via proton symport (reversible)
   H+ [cytoplasm] + O-phosphonatooxy-D-serine(2-) [cytoplasm] => H+ [extracellular] + O-phosphonatooxy-D-serine(2-) [extracellular]

5157. L-Cysteate transport via proton symport
   H+ [extracellular] + L-cysteate [extracellular] => H+ [cytoplasm] + L-cysteate [cytoplasm]

5158. L-Cysteate transport via proton symport (reversible)
   H+ [cytoplasm] + L-cysteate [cytoplasm] => H+ [extracellular] + L-cysteate [extracellular]

5159. 2-Hydroxyethanesulfonate transport via proton symport
   H+ [extracellular] + 2-hydroxyethane-1-sulfonate [extracellular] => H+ [cytoplasm] + 2-hydroxyethane-1-sulfonate [cytoplasm]

5160. 2-Hydroxyethanesulfonate transport via proton symport (reversible)
   H+ [cytoplasm] + 2-hydroxyethane-1-sulfonate [cytoplasm] => H+ [extracellular] + 2-hydroxyethane-1-sulfonate [extracellular]

5161. 3-Oxalomalate transport via proton symport
   H+ [extracellular] + 3-oxalomalate(3-) [extracellular] => H+ [cytoplasm] + 3-oxalomalate(3-) [cytoplasm]

5162. 3-Oxalomalate transport via proton symport (reversible)
   H+ [cytoplasm] + 3-oxalomalate(3-) [cytoplasm] => H+ [extracellular] + 3-oxalomalate(3-) [extracellular]

5163. Gly-Gln transport via proton symport
   H+ [extracellular] + Gly-Gln [extracellular] + 1.37421 prot_P15365 [cytoplasm] => H+ [cytoplasm] + Gly-Gln [cytoplasm]
   Genes: DAL5 [YJR152W]

5164. Gly-Gln transport via proton symport (reversible)
   H+ [cytoplasm] + Gly-Gln [cytoplasm] + 1.37421 prot_P15365 [cytoplasm] => H+ [extracellular] + Gly-Gln [extracellular]
   Genes: DAL5 [YJR152W]

5165. Gly-Gln transport via proton symport
   H+ [extracellular] + Gly-Gln [extracellular] + 1.53668 prot_P32901 [cytoplasm] => H+ [cytoplasm] + Gly-Gln [cytoplasm]
   Genes: PTR2 [YKR093W]

5166. Gly-Gln transport via proton symport (reversible)
   H+ [cytoplasm] + Gly-Gln [cytoplasm] + 1.53668 prot_P32901 [cytoplasm] => H+ [extracellular] + Gly-Gln [extracellular]
   Genes: PTR2 [YKR093W]

5167. Gly-Gln transport via proton symport
   H+ [cytoplasm] + Gly-Gln [cytoplasm] => H+ [vacuole] + Gly-Gln [vacuole]

5168. Gly-Gln transport via proton symport (reversible)
   H+ [vacuole] + Gly-Gln [vacuole] => H+ [cytoplasm] + Gly-Gln [cytoplasm]

5169. N-Acetylmethionine transport via proton symport
   H+ [extracellular] + N(alpha)-acetyl-L-methionine [extracellular] => H+ [cytoplasm] + N(alpha)-acetyl-L-methionine [cytoplasm]

5170. N-Acetylmethionine transport via proton symport (reversible)
   H+ [cytoplasm] + N(alpha)-acetyl-L-methionine [cytoplasm] => H+ [extracellular] + N(alpha)-acetyl-L-methionine [extracellular]

5171. Phosphotyrosine transport via proton symport
   H+ [extracellular] + O(4)-phospho-L-tyrosine [extracellular] => H+ [cytoplasm] + O(4)-phospho-L-tyrosine [cytoplasm]

5172. Phosphotyrosine transport via proton symport (reversible)
   H+ [cytoplasm] + O(4)-phospho-L-tyrosine [cytoplasm] => H+ [extracellular] + O(4)-phospho-L-tyrosine [extracellular]

5173. Ala-His transport via proton symport
   H+ [extracellular] + Ala-His [extracellular] + 1.37421 prot_P15365 [cytoplasm] => H+ [cytoplasm] + Ala-His [cytoplasm]
   Genes: DAL5 [YJR152W]

5174. Ala-His transport via proton symport (reversible)
   H+ [cytoplasm] + Ala-His [cytoplasm] + 1.37421 prot_P15365 [cytoplasm] => H+ [extracellular] + Ala-His [extracellular]
   Genes: DAL5 [YJR152W]

5175. Ala-His transport via proton symport
   H+ [extracellular] + Ala-His [extracellular] + 1.53668 prot_P32901 [cytoplasm] => H+ [cytoplasm] + Ala-His [cytoplasm]
   Genes: PTR2 [YKR093W]

5176. Ala-His transport via proton symport (reversible)
   H+ [cytoplasm] + Ala-His [cytoplasm] + 1.53668 prot_P32901 [cytoplasm] => H+ [extracellular] + Ala-His [extracellular]
   Genes: PTR2 [YKR093W]

5177. Ala-His transport via proton symport
   H+ [cytoplasm] + Ala-His [cytoplasm] => H+ [vacuole] + Ala-His [vacuole]

5178. Ala-His transport via proton symport (reversible)
   H+ [vacuole] + Ala-His [vacuole] => H+ [cytoplasm] + Ala-His [cytoplasm]

5179. thymidine 3-monophosphate transport
   thymidine 3'-monophosphate [extracellular] => thymidine 3'-monophosphate [cytoplasm]

5180. thymidine 3-monophosphate transport (reversible)
   thymidine 3'-monophosphate [cytoplasm] => thymidine 3'-monophosphate [extracellular]

5181. thymidine 5-monophosphate transport
   thymidine 5'-monophosphate [extracellular] => thymidine 5'-monophosphate [cytoplasm]

5182. thymidine 5-monophosphate transport (reversible)
   thymidine 5'-monophosphate [cytoplasm] => thymidine 5'-monophosphate [extracellular]

5183. Gly-Glu transport via proton symport (extracellular to cytosol)
   H+ [extracellular] + Gly-Glu [extracellular] + 1.37421 prot_P15365 [cytoplasm] => H+ [cytoplasm] + Gly-Glu [cytoplasm]
   Genes: DAL5 [YJR152W]

5184. Gly-Glu transport via proton symport (extracellular to cytosol) (reversible)
   H+ [cytoplasm] + Gly-Glu [cytoplasm] + 1.37421 prot_P15365 [cytoplasm] => H+ [extracellular] + Gly-Glu [extracellular]
   Genes: DAL5 [YJR152W]

5185. Gly-Glu transport via proton symport (extracellular to cytosol)
   H+ [extracellular] + Gly-Glu [extracellular] + 1.53668 prot_P32901 [cytoplasm] => H+ [cytoplasm] + Gly-Glu [cytoplasm]
   Genes: PTR2 [YKR093W]

5186. Gly-Glu transport via proton symport (extracellular to cytosol) (reversible)
   H+ [cytoplasm] + Gly-Glu [cytoplasm] + 1.53668 prot_P32901 [cytoplasm] => H+ [extracellular] + Gly-Glu [extracellular]
   Genes: PTR2 [YKR093W]

5187. Gly-Glu transport via proton symport (cytosol to vacuole)
   H+ [cytoplasm] + Gly-Glu [cytoplasm] => H+ [vacuole] + Gly-Glu [vacuole]

5188. Gly-Glu transport via proton symport (cytosol to vacuole) (reversible)
   H+ [vacuole] + Gly-Glu [vacuole] => H+ [cytoplasm] + Gly-Glu [cytoplasm]

5189. D-Glycerate 2-phosphate transport in/out via proton symport
   H+ [extracellular] + 2-phospho-D-glyceric acid [extracellular] => 2-phospho-D-glyceric acid [cytoplasm] + H+ [cytoplasm]

5190. D-Glycerate 2-phosphate transport in/out via proton symport (reversible)
   2-phospho-D-glyceric acid [cytoplasm] + H+ [cytoplasm] => H+ [extracellular] + 2-phospho-D-glyceric acid [extracellular]

5191. 3-Phospho-D-glycerate transport in/out via proton symport
   H+ [extracellular] + 3-phosphonato-D-glycerate(3-) [extracellular] => 3-phosphonato-D-glycerate(3-) [cytoplasm] + H+ [cytoplasm]

5192. 3-Phospho-D-glycerate transport in/out via proton symport (reversible)
   3-phosphonato-D-glycerate(3-) [cytoplasm] + H+ [cytoplasm] => H+ [extracellular] + 3-phosphonato-D-glycerate(3-) [extracellular]

5193. O-Phospho-L-serine transport in via proton symport
   H+ [extracellular] + 3-phospho-serine [extracellular] => 3-phospho-serine [cytoplasm] + H+ [cytoplasm]

5194. O-Phospho-L-serine transport in via proton symport (reversible)
   3-phospho-serine [cytoplasm] + H+ [cytoplasm] => H+ [extracellular] + 3-phospho-serine [extracellular]

5195. D-glucose 6-phosphate transport
   D-glucose 6-phosphate [extracellular] => D-glucose 6-phosphate [cytoplasm]

5196. D-glucose 6-phosphate transport (reversible)
   D-glucose 6-phosphate [cytoplasm] => D-glucose 6-phosphate [extracellular]

5197. 6-Phospho-D-gluconate transport in/out via proton symport
   H+ [extracellular] + 6-phospho-D-gluconate [extracellular] => 6-phospho-D-gluconate [cytoplasm] + H+ [cytoplasm]

5198. 6-Phospho-D-gluconate transport in/out via proton symport (reversible)
   6-phospho-D-gluconate [cytoplasm] + H+ [cytoplasm] => H+ [extracellular] + 6-phospho-D-gluconate [extracellular]

5199. MAN1P transport in/out via proton symport
   H+ [extracellular] + D-mannose 1-phosphate [extracellular] => D-mannose 1-phosphate [cytoplasm] + H+ [cytoplasm]

5200. MAN1P transport in/out via proton symport (reversible)
   D-mannose 1-phosphate [cytoplasm] + H+ [cytoplasm] => H+ [extracellular] + D-mannose 1-phosphate [extracellular]

5201. Choline phosphate intracellular transport
   choline phosphate [extracellular] => choline phosphate [cytoplasm]

5202. Choline phosphate intracellular transport (reversible)
   choline phosphate [cytoplasm] => choline phosphate [extracellular]

5203. Adenosine- 2'-Monophosphate transport in via proton symport
   H+ [extracellular] + adenosine 2'-phosphate [extracellular] => adenosine 2'-phosphate [cytoplasm] + H+ [cytoplasm]

5204. Adenosine- 2'-Monophosphate transport in via proton symport (reversible)
   adenosine 2'-phosphate [cytoplasm] + H+ [cytoplasm] => H+ [extracellular] + adenosine 2'-phosphate [extracellular]

5205. 2-deoxy-D-ribose transport
   2-deoxy-D-ribose [extracellular] + 1.41678 prot_P39004 [cytoplasm] => 2-deoxy-D-ribose [cytoplasm]
   Genes: HXT7 [YDR342C]

5206. 2-deoxy-D-ribose transport (reversible)
   2-deoxy-D-ribose [cytoplasm] + 1.41678 prot_P39004 [cytoplasm] => 2-deoxy-D-ribose [extracellular]
   Genes: HXT7 [YDR342C]

5207. 2-deoxy-D-ribose transport
   2-deoxy-D-ribose [extracellular] + 1.44332 prot_P32467 [cytoplasm] => 2-deoxy-D-ribose [cytoplasm]
   Genes: HXT4 [YHR092C]

5208. 2-deoxy-D-ribose transport (reversible)
   2-deoxy-D-ribose [cytoplasm] + 1.44332 prot_P32467 [cytoplasm] => 2-deoxy-D-ribose [extracellular]
   Genes: HXT4 [YHR092C]

5209. L-Citrulline transport in via proton symport
   H+ [extracellular] + L-citrulline [extracellular] + 1.48275 prot_P19145 [cytoplasm] => H+ [cytoplasm] + L-citrulline [cytoplasm]
   Genes: GAP1 [YKR039W]

5210. L-Citrulline transport in via proton symport (reversible)
   H+ [cytoplasm] + L-citrulline [cytoplasm] + 1.48275 prot_P19145 [cytoplasm] => H+ [extracellular] + L-citrulline [extracellular]
   Genes: GAP1 [YKR039W]

5211. Lipoamide transport via proton symport
   H+ [extracellular] + lipoamide [extracellular] => H+ [cytoplasm] + lipoamide [cytoplasm]

5212. Lipoamide transport via proton symport (reversible)
   H+ [cytoplasm] + lipoamide [cytoplasm] => H+ [extracellular] + lipoamide [extracellular]

5213. Cysteamine transport via proton antiport
   H+ [extracellular] + cysteamine [extracellular] => H+ [cytoplasm] + cysteamine [cytoplasm]

5214. Cysteamine transport via proton antiport (reversible)
   H+ [cytoplasm] + cysteamine [cytoplasm] => H+ [extracellular] + cysteamine [extracellular]

5215. Ca(2+) transport
   H+ [extracellular] + Ca(2+) [extracellular] + 1.42873 prot_P38925 [cytoplasm] => H+ [cytoplasm] + Ca(2+) [cytoplasm]
   Genes: SMF1 [YOL122C]

5216. Ca(2+) transport (reversible)
   H+ [cytoplasm] + Ca(2+) [cytoplasm] + 1.42873 prot_P38925 [cytoplasm] => H+ [extracellular] + Ca(2+) [extracellular]
   Genes: SMF1 [YOL122C]

5217. Cu2(+) transport
   H+ [extracellular] + Cu2(+) [extracellular] + 1.42873 prot_P38925 [cytoplasm] => H+ [cytoplasm] + Cu2(+) [cytoplasm]
   Genes: SMF1 [YOL122C]

5218. Cu2(+) transport (reversible)
   H+ [cytoplasm] + Cu2(+) [cytoplasm] + 1.42873 prot_P38925 [cytoplasm] => H+ [extracellular] + Cu2(+) [extracellular]
   Genes: SMF1 [YOL122C]

5219. 3-(4-hydroxyphenyl)pyruvate transport
   3-(4-hydroxyphenyl)pyruvate [cytoplasm] + H+ [cytoplasm] => 3-(4-hydroxyphenyl)pyruvate [peroxisome] + H+ [peroxisome]

5220. 3-(4-hydroxyphenyl)pyruvate transport (reversible)
   3-(4-hydroxyphenyl)pyruvate [peroxisome] + H+ [peroxisome] => 3-(4-hydroxyphenyl)pyruvate [cytoplasm] + H+ [cytoplasm]

5221. propanal transport, cytosol
   propanal [cytoplasm] => propanal [extracellular]

5222. propanal transport, cytosol (reversible)
   propanal [extracellular] => propanal [cytoplasm]

5223. methional transport, cytosol
   methional [cytoplasm] => methional [extracellular]

5224. methional transport, cytosol (reversible)
   methional [extracellular] => methional [cytoplasm]

5225. (4-hydroxyphenyl)acetaldehyde transport, cytosol
   (4-hydroxyphenyl)acetaldehyde [cytoplasm] => (4-hydroxyphenyl)acetaldehyde [extracellular]

5226. (4-hydroxyphenyl)acetaldehyde transport, cytosol (reversible)
   (4-hydroxyphenyl)acetaldehyde [extracellular] => (4-hydroxyphenyl)acetaldehyde [cytoplasm]

5227. ethyl-(2S)-lactate transport
   ethyl (2S)-lactate [cytoplasm] => ethyl (2S)-lactate [extracellular]

5228. ethyl-(2S)-lactate transport (reversible)
   ethyl (2S)-lactate [extracellular] => ethyl (2S)-lactate [cytoplasm]

5229. ethyl-(2R)-lactate transport
   ethyl (2R)-lactate [cytoplasm] => ethyl (2R)-lactate [extracellular]

5230. ethyl-(2R)-lactate transport (reversible)
   ethyl (2R)-lactate [extracellular] => ethyl (2R)-lactate [cytoplasm]

5231. diethyl-succinate transport
   diethyl succinate [cytoplasm] => diethyl succinate [extracellular]

5232. diethyl-succinate transport (reversible)
   diethyl succinate [extracellular] => diethyl succinate [cytoplasm]

5233. monoethyl-succinate transport
   monoethyl succinate [cytoplasm] => monoethyl succinate [extracellular]

5234. monoethyl-succinate transport (reversible)
   monoethyl succinate [extracellular] => monoethyl succinate [cytoplasm]

5235. ethyl-benzoate transport
   ethyl benzoate [cytoplasm] => ethyl benzoate [extracellular]

5236. ethyl-benzoate transport (reversible)
   ethyl benzoate [extracellular] => ethyl benzoate [cytoplasm]

5237. ethyl-pyruvate transport
   ethyl pyruvate [cytoplasm] => ethyl pyruvate [extracellular]

5238. ethyl-pyruvate transport (reversible)
   ethyl pyruvate [extracellular] => ethyl pyruvate [cytoplasm]

5239. benzyl-acetate transport
   benzyl acetate [cytoplasm] => benzyl acetate [extracellular]

5240. benzyl-acetate transport (reversible)
   benzyl acetate [extracellular] => benzyl acetate [cytoplasm]

5241. ethyl-isobutyrate transport
   ethyl isobutyrate [cytoplasm] => ethyl isobutyrate [extracellular]

5242. ethyl-isobutyrate transport (reversible)
   ethyl isobutyrate [extracellular] => ethyl isobutyrate [cytoplasm]

5243. ethyl-2-methylbutyrate transport
   ethyl 2-methylbutyrate [cytoplasm] => ethyl 2-methylbutyrate [extracellular]

5244. ethyl-2-methylbutyrate transport (reversible)
   ethyl 2-methylbutyrate [extracellular] => ethyl 2-methylbutyrate [cytoplasm]

5245. flavin prenyltransferase, EC 2.5.1.129
   dimethylallyl phosphate [mitochondrion] + FMNH2 [mitochondrion] + 5.6945 prot_P33751 [cytoplasm] => phosphate [mitochondrion] + prenylated [mitochondrion]
   Genes: PAD1 [YDR538W]

5246. flavin prenyltransferase (reversible), EC 2.5.1.129
   phosphate [mitochondrion] + prenylated [mitochondrion] + 2.25025 prot_P33751 [cytoplasm] => dimethylallyl phosphate [mitochondrion] + FMNH2 [mitochondrion]
   Genes: PAD1 [YDR538W]

5247. (S)-3-hydroxyisobutyryl-CoA hydrolase, EC 3.1.2.4
   H2O [mitochondrion] + 3-hydroxyisobutyryl-CoA [mitochondrion] + 0.17568 prot_P28817 [cytoplasm] => CoA [mitochondrion] + H+ [mitochondrion] + 3-hydroxyisobutyrate [mitochondrion]
   Genes: EHD3 [YDR036C]

5248. (S)-3-hydroxyisobutyryl-CoA hydrolase (reversible), EC 3.1.2.4
   CoA [mitochondrion] + H+ [mitochondrion] + 3-hydroxyisobutyrate [mitochondrion] + 0.0587803 prot_P28817 [cytoplasm] => H2O [mitochondrion] + 3-hydroxyisobutyryl-CoA [mitochondrion]
   Genes: EHD3 [YDR036C]

5249. nucleoside diphosphate kinase, EC 2.7.4.6
   ATP [mitochondrion] + dIDP [mitochondrion] + 0.0022871 prot_P36010 [cytoplasm] => ADP [mitochondrion] + dITP [mitochondrion]
   Genes: YNK1 [YKL067W]

5250. nucleoside diphosphate kinase (reversible), EC 2.7.4.6
   ADP [mitochondrion] + dITP [mitochondrion] + 0.358542 prot_P36010 [cytoplasm] => ATP [mitochondrion] + dIDP [mitochondrion]
   Genes: YNK1 [YKL067W]

5251. nucleoside diphosphate kinase, EC 2.7.4.6
   ATP [mitochondrion] + dUDP [mitochondrion] + 0.0022871 prot_P36010 [cytoplasm] => ADP [mitochondrion] + dUTP [mitochondrion]
   Genes: YNK1 [YKL067W]

5252. nucleoside diphosphate kinase (reversible), EC 2.7.4.6
   ADP [mitochondrion] + dUTP [mitochondrion] + 0.358542 prot_P36010 [cytoplasm] => ATP [mitochondrion] + dUDP [mitochondrion]
   Genes: YNK1 [YKL067W]